Glutamate metabolism in Enterococcus saccharolyticus subsp saccharolyticus ATCC 43076
Subsystem of EMBL GEMs Enterococcus saccharolyticus subsp saccharolyticus ATCC 43076, a genome-scale metabolic model of Enterococcus saccharolyticus subsp saccharolyticus ATCC 43076. It holds 5 reactions and 5 genes.
The model file names no subsystems; reactions are grouped by the subsystem or pathway that their identifiers have in BiGG, VMH, KEGG or MetaCyc, so a group may be only a fragment of its pathway.

- ATP + L-Glutamate + Ammonium -> ADP + L-Glutamine + H+ + Phosphate in the cytosol. Glutamine synthetase (EC 6.3.1.2), encoded by WP_016174391.1 or WP_016176265.1.
- 2-Oxoglutarate + L-Glutamine + H+ + NADH -> 2 L-Glutamate + NAD+ in the cytosol. Glutamate synthase  NADH2 (EC 1.4.1.14), encoded by WP_016176263.1.
- L-Glutamate + H2O + NAD+ -> 2-Oxoglutarate + H+ + NADH + Ammonium in the cytosol. Glutamate dehydrogenase  NAD (EC 1.4.1.4), encoded by WP_016175560.1.
- L-Glutamate + H2O + NADP+ <-> 2-Oxoglutarate + H+ + NADPH + Ammonium in the cytosol. Glutamate dehydrogenase (NADP) (EC 1.4.1.4), encoded by WP_016175560.1.
- 2-Oxoglutarate + L-Glutamine + H+ + NADPH -> 2 L-Glutamate + NADP+ in the cytosol. Glutamate synthase (NADPH) (EC 1.4.1.13), encoded by WP_016176263.1 and WP_016176264.1.